Protein processing in endoplasmic reticulum - Halorubrum sp. CBA1229
KEGG pathway halq04141
Organism: Halorubrum sp. CBA1229 (Prokaryotes > Archaea > Methanobacteriota > Halorubrum)
Projected from a reference pathway through KEGG orthologs, so not all of it need apply to this organism.
Class: Genetic Information Processing > Folding, sorting and degradation

## Genes
  Hrr1229_002360: protein translocase SEC61 complex subunit gamma [K07342]
  Hrr1229_008900: CDC48 family AAA ATPase [K13525]
  Hrr1229_013850: CDC48 family AAA ATPase [K13525]
  Hrr1229_003275: Hsp20/alpha crystallin family protein [K13993]
  Hrr1229_004685: Hsp20/alpha crystallin family protein [K13993]
  Hrr1229_008840: Hsp20/alpha crystallin family protein [K13993]
  Hrr1229_008920: Hsp20/alpha crystallin family protein [K13993]
  Hrr1229_000135: translation initiation factor IF-2 subunit alpha [K03237]
